One subsystem of Lactobacillus rhamnosus strain 186_LRHA (Tjmoutinho/Lactobacillus), a genome-scale metabolic model of Lacticaseibacillus rhamnosus: 7 reactions and 8 genes.
The model file names no subsystems; reactions are grouped by the subsystem or pathway that their identifiers have in BiGG, VMH, KEGG or MetaCyc, so a group may be only a fragment of its pathway.

reaction | equation | compartment | EC | gene rule | PMID
ATP:thiamine diphosphotransferase | ATP + Thiamin ⇌ AMP + TPP + H+ | cytosol | 2.7.6.2 | 47715__SBML_DOTeSBML_DOT__peg_._2815 | -
ATP:thiamin-phosphate phosphotransferase | ATP + H+ + Thiamine phosphate ⇌ ADP + TPP | cytosol | 2.7.4.16 | 47715__SBML_DOTeSBML_DOT__peg_._2211 | -
Thiamin hydrolase | H2O + Thiamin → H+ + Toxopyrimidine + 4-Methyl-5--2-hydroxyethyl-thiazole | cytosol | 3.5.99.2 | 47715__SBML_DOTeSBML_DOT__peg_._741 or 47715__SBML_DOTeSBML_DOT__peg_._2281 | -
ATP:4-amino-5-hydroxymethyl-2-methylpyrimidine 5-phosphotransferase | ATP + Toxopyrimidine ⇌ ADP + H+ + 4-Amino-5-phosphomethyl-2-methylpyrimidine | cytosol | 2.7.1.49 | 47715__SBML_DOTeSBML_DOT__peg_._600 or 47715__SBML_DOTeSBML_DOT__peg_._745 | -
ATP:4-amino-2-methyl-5-phosphomethylpyrimidine phosphotransferase | ATP + H+ + 4-Amino-5-phosphomethyl-2-methylpyrimidine ⇌ ADP + 4-Amino-2-methyl-5-diphosphomethylpyrimidine | cytosol | 2.7.4.7 | 47715__SBML_DOTeSBML_DOT__peg_._600 or 47715__SBML_DOTeSBML_DOT__peg_._745 | -
2-methyl-4-amino-5-hydroxymethylpyrimidine-diphosphate:4-methyl-5-(2-phosphoethyl)-thiazole 2-methyl-4-aminopyridine-5-methenyltransferase | 4-Methyl-5--2-phosphoethyl-thiazole + 4-Amino-2-methyl-5-diphosphomethylpyrimidine ⇌ PPi + Thiamine phosphate | cytosol | 2.5.1.3 | 47715__SBML_DOTeSBML_DOT__peg_._744 | -
ATP:4-methyl-5-(2-hydroxyethyl)-thiazole 2-phosphotransferase | ATP + 4-Methyl-5--2-hydroxyethyl-thiazole ⇌ ADP + H+ + 4-Methyl-5--2-phosphoethyl-thiazole | cytosol | 2.7.1.50 | 47715__SBML_DOTeSBML_DOT__peg_._743 | -

Subsystem: Thiamine metabolism